Nicotinate and nicotinamide metabolism in Moraxella catarrhalis
Subsystem of 480.345 (emmamglass/Bacterial_Pathogens_GENRE_Database), a genome-scale metabolic model of Moraxella catarrhalis. It holds 16 reactions and 23 genes.
The model file names no subsystems; reactions are grouped by the subsystem or pathway that their identifiers have in BiGG, VMH, KEGG or MetaCyc, so a group may be only a fragment of its pathway.
Gene identifiers with a prefix, such as pdx:Psed_4155, appear to be sequence matches in KEGG and can belong to other species.

1. Maleamate Amidohydrolase (rxn02523_c), EC 3.5.1.107
   NH3 + Maleate <-> Maleamate + H2O  (cytosol)
   Genes: pdx:Psed_4155

2. NAD diphosphatase (rxn38181_c), EC 3.6.1.22, 3.6.1.9
   NAD + H2O -> Nicotinamide ribonucleotide + AMP + 2 H+  (cytosol)
   Genes: mcat:MC25239_01746 or rta:Rta_31480 or mct:MCR_0878 or hco:LOKO_01610

3. Atp:Nicotinamide-Nucleotide Adenylyltransferase, Nucleus (rxn35311_c), EC 2.7.7.1, 2.7.7.18
   ATP + Nicotinamide ribonucleotide <-> NAD + PPi  (cytosol)
   Genes: mcat:MC25239_00197 or gdj:Gdia_1083 or mcat:MC25239_01575 or mcat:MC25239_01567

4. Nicotinamide ribonucleotide phosphohydrolase (rxn30860_c), EC 3.1.3.5
   H2O + Nicotinamide ribonucleotide <-> N-Ribosylnicotinamide + Phosphate  (cytosol)
   Genes: hip:CGSHiEE_04680 or csh:Closa_3590 or mct:MCR_0316 or bana:BARAN1_0251

5. ATP:N-ribosylnicotinamide 5'-phosphotransferase (rxn01671_c), EC 2.7.1.22
   ATP + N-Ribosylnicotinamide <-> ADP + H+ + Nicotinamide ribonucleotide  (cytosol)
   Genes: mcat:MC25239_01567

6. N-Ribosylnicotinamide:orthophosphate ribosyltransferase (rxn01646_c), EC 2.4.2.1
   Phosphate + N-Ribosylnicotinamide <-> H+ + Nicotinamide + Ribose 1-phosphate  (cytosol)

7. Rxnbwi-19.X (rxn38696_c), EC 2.7.1.23
   ATP + NAD <-> NADP + ADP + H+  (cytosol)
   Genes: mcat:MC25239_00619

8. L-Aspartate Oxidase (rxn20003_c), EC 1.4.3.16
   O2 + L-Aspartate -> H2O2 + Iminoaspartate  (cytosol)
   Genes: mcat:MC25239_00807

9. Quinolinate Synthase (rxn20661_c), EC 2.5.1.72
   Glycerone-phosphate + Iminoaspartate -> Quinolinate + 2 H2O + Phosphate + H+  (cytosol)
   Genes: mcat:MC25239_00806 or saga:M5M_19155

10. Methylitaconate delta2-delta3-isomerase (rxn02204_c), EC 5.3.3.6
   Methylitaconate <-> Dimethylmaleic acid  (cytosol)
   Genes: tep:TepRe1_0403

11. Nad(P)(+) Transhydrogenase (B-Specific) (rxn32580_c), EC 1.6.1.1, 1.6.1.2, 1.6.1.3
   NAD + NADPH <-> NADH + NADP  (cytosol)
   Genes: mct:MCR_1106

12. Deamino-NAD+ nucleotidohydrolase (rxn02154_c), EC 3.6.1.22, 3.6.1.9
   Deamido-NAD + H2O <-> Nicotinate ribonucleotide + AMP + 2 H+  (cytosol)
   Genes: mcat:MC25239_01746 or rta:Rta_31480 or mct:MCR_0878 or hco:LOKO_01610

13. Atp:Nicotinamide-Nucleotide Adenylyltransferase, Nucleus (rxn35310_c), EC 2.7.7.1, 2.7.7.18
   ATP + Nicotinate ribonucleotide -> PPi + Deamido-NAD  (cytosol)
   Genes: mcat:MC25239_00197 or gdj:Gdia_1083 or mcat:MC25239_01575 or mcat:MC25239_01567

14. Nad(+) Synthase (Glutamine-Hydrolysing) (rxn33083_c), EC 6.3.5.1
   H2O + ATP + L-Glutamine + Deamido-NAD -> NAD + PPi + AMP + L-Glutamate + 2 H+  (cytosol)
   Genes: lhk:LHK_01269 or mcat:MC25239_00359

15. Nicotinate Phosphoribosyltransferase (rxn31946_c), EC 2.4.2.11
   PPi + Nicotinate ribonucleotide <-> PRPP + Niacin  (cytosol)
   Genes: aaxa:NCTC10138_01451 or mct:MCR_1152

16. Nicotinate D-ribonucleotide phosphohydrolase (rxn02400_c), EC 3.1.3.5
   H2O + Nicotinate ribonucleotide -> Nicotinate D-ribonucleoside + Phosphate  (cytosol)
   Genes: hip:CGSHiEE_04680 or csh:Closa_3590 or mct:MCR_0316 or bana:BARAN1_0251

Genes: pdx:Psed_4155, mcat:MC25239_01746, rta:Rta_31480, mct:MCR_0878, hco:LOKO_01610, mcat:MC25239_00197, gdj:Gdia_1083, mcat:MC25239_01575, mcat:MC25239_01567, mcat:MC25239_00806, saga:M5M_19155, mcat:MC25239_00619, aaxa:NCTC10138_01451, mct:MCR_1152, lhk:LHK_01269, mcat:MC25239_00359, hip:CGSHiEE_04680, csh:Closa_3590, mct:MCR_0316, bana:BARAN1_0251, mcat:MC25239_00807, tep:TepRe1_0403, mct:MCR_1106